De Novo Triacylglycerol Biosynthesis TG(16:0/18:3(9Z,12Z,15Z)/24:1(15Z)) (SMP0089313, PW090333)

Organism: Rattus norvegicus
Category: Metabolic

Summary
A triglyceride (TG, triacylglycerol, TAG, or triacylglyceride) is an ester derived from glycerol and three fatty acids. Triglycerides are the main constituents of body fat in humans and other animals, as well as vegetable fat. They are also present in the blood to enable the bidirectional transference of adipose fat and blood glucose from the liver, and are a major component of human skin oils (Wikipedia). De novo biosynthesis of triglycerides is also known as the phosphatidic acid pathway, and it is mainly associated with the liver and adipose tissue. All membrane-localized enzymes are coloured dark green in the image. First, dihydroxyacetone phosphate (or glycerone phosphate) from glycolysis is used by the cytosolic enzyme glycerol-3-phosphate dehydrogenase [NAD(+)] to synthesize sn-glycerol 3-phosphate. Second, the mitochondrial outer membrane enzyme glycerol-3-phosphate acyltransferase esterifies an acyl-group to the sn-1 position of sn-glycerol 3-phosphate to form 1-acyl-sn-glycerol 3-phosphate (lysophosphatidic acid or LPA). The next three steps are localized to the endoplasmic reticulum membrane. The enzyme 1-acyl-sn-glycerol-3-phosphate acyltransferase converts LPA into phosphatidic acid (1,2-diacyl-sn-glycerol 3-phosphate) by esterifying an acyl-group to the sn-2 position of the glycerol backbone. Next, magnesium-dependent phosphatidate phosphatase catalyzes the conversion of phosphatidic acid into diacylglycerol. Last, the enzyme diacylglycerol O-acyltransferase synthesizes triacylglycerol from diacylglycerol and a fatty acyl-CoA.

Reactions
1. NADH + Dihydroxyacetone phosphate + Hydrogen Ion => NAD + Glycerol 3-phosphate; catalyst: Glycerol-3-phosphate dehydrogenase [NAD(+)], cytoplasmic (Gpd1l)
2. Palmityl-CoA + Glycerol 3-phosphate => Coenzyme A + LPA(16:0/0:0); catalyst: Glycerol-3-phosphate acyltransferase 2, mitochondrial (Gpat2)
3. Transport: LPA(16:0/0:0) [Mitochondrial Outer Membrane] => LPA(16:0/0:0) [Endoplasmic Reticulum Membrane]
4. alpha-Linolenoyl-CoA + LPA(16:0/0:0) => Coenzyme A + PA(16:0/18:3(9Z,12Z,15Z)); catalyst: 1-acylglycerol-3-phosphate O-acyltransferase 1
5. Water + PA(16:0/18:3(9Z,12Z,15Z)) => DG(16:0/18:3(9Z,12Z,15Z)/0:0) + Phosphate; catalyst: Lipin 2
6. DG(16:0/18:3(9Z,12Z,15Z)/0:0) + Nervonoyl-CoA => Coenzyme A + TG(16:0/18:3(9Z,12Z,15Z)/24:1(15Z)); catalyst: Diacylglycerol O-acyltransferase (Dgat1)

Linked pathways
Glycolysis via Dihydroxyacetone phosphate

Proteins
Glycerol-3-phosphate dehydrogenase [NAD(+)] (Gpd1l, D3ZAP9); Glycerol-3-phosphate acyltransferase 2, mitochondrial (Gpat2, D3ZI76); 1-acylglycerol-3-phosphate O-acyltransferase 1; Lipin 2; Diacylglycerol O-acyltransferase 1 (Dgat1, Q9ERM3)

Metabolites
Coenzyme A; DG(16:0/18:3(9Z,12Z,15Z)/0:0); Dihydroxyacetone phosphate; Glycerol 3-phosphate; Hydrogen Ion; LPA(16:0/0:0); NAD; NADH; Nervonoyl-CoA; PA(16:0/18:3(9Z,12Z,15Z)); Palmityl-CoA; Phosphate; TG(16:0/18:3(9Z,12Z,15Z)/24:1(15Z)); Water; alpha-Linolenoyl-CoA